Lipopolysaccharide biosynthesis - Paenibacillus sp. E222
KEGG pathway pezz00540
Organism: Paenibacillus sp. E222 (Prokaryotes > Bacteria > Bacilli > Paenibacillus)
Genes are placed on KEGG's reference pathway by orthology. The organism may not use every step.
Class: Metabolism > Glycan biosynthesis and metabolism

Reactions:
- UDP-N-acetyl-alpha-D-glucosamine => UDP-3-O-(3-hydroxytetradecanoyl)-N-acetylglucosamine. (3R)-3-Hydroxytetradecanoyl-[acyl-carrier protein] + UDP-N-acetyl-alpha-D-glucosamine <=> Acyl-carrier protein + UDP-3-O-(3-hydroxytetradecanoyl)-N-acetylglucosamine (R04567, EC 2.3.1.129). Catalysed by UDP-N-acetylglucosamine acyltransferase: lpxA (HW560_32865).
- UDP-3-O-(3-hydroxytetradecanoyl)-N-acetylglucosamine => UDP-3-O-(3-hydroxytetradecanoyl)-D-glucosamine. UDP-3-O-(3-hydroxytetradecanoyl)-N-acetylglucosamine + H2O <=> UDP-3-O-(3-hydroxytetradecanoyl)-D-glucosamine + Acetate (R04587, EC 3.5.1.108). Catalysed by UDP-3-O-[3-hydroxymyristoyl] N-acetylglucosamine deacetylase: lpxC (HW560_32875).
- UDP-3-O-(3-hydroxytetradecanoyl)-D-glucosamine => UDP-2,3-bis(3-hydroxytetradecanoyl)glucosamine. UDP-3-O-(3-hydroxytetradecanoyl)-D-glucosamine + (3R)-3-Hydroxytetradecanoyl-[acyl-carrier protein] <=> UDP-2,3-bis(3-hydroxytetradecanoyl)glucosamine + Acyl-carrier protein (R04550, EC 2.3.1.191). Catalysed by UDP-3-O-[3-hydroxymyristoyl] glucosamine N-acyltransferase: lpxD (HW560_32870).
